SRR22360838_bin.1 (ParkinsonLab/Chicken_microbiome): streptorubin B biosynthesis
Organism: an organism or community that the file does not name
45 reactions and 2 genes.

1. Dodecanoyl-[acyl-carrier protein]:malonyl-CoA C-acyltransferase(decarboxylating, oxoacyl- and enoyl-reducing), EC 1.3.1.9
   H+ + NADH + (2E)-Dodecenoyl-[acp] => NAD + Dodecanoyl-ACP  (cytosol)
   Genes: k141_10443_208_966

2. dodecanoyl-[acyl-carrier-protein]:malonyl-[acyl-carrier-protein] C-acyltransferase (decarboxylating), EC 2.3.1.179, 2.3.1.41
   H+ + Dodecanoyl-ACP + Malonyl-acyl-carrierprotein- => CO2 + ACP + 3-oxotetradecanoyl-acp  (cytosol)
   Genes: k141_5185_2465_3655

3. (3R)-3-Hydroxybutanoyl-[acyl-carrier-protein] hydro-lyase, EC 4.2.1.59, 4.2.1.58, 4.2.1.60, 4.2.1.61
   (R)-3-Hydroxybutanoyl-[acyl-carrier protein] => H2O + But-2-enoyl-[acyl-carrier protein]  (cytosol)

4. Butyryl-[acyl-carrier protein]:malonyl-CoA C-acyltransferase(decarboxylating, oxoacyl- and enoyl-reducing), EC 1.3.1.9
   H+ + NADH + But-2-enoyl-[acyl-carrier protein] => NAD + Butyryl-ACP  (cytosol)
   Genes: k141_10443_208_966

5. butyryl-[acyl-carrier protein]:malonyl-[acyl-carrier-protein] C-acyltransferase (decarboxylating), EC 2.3.1.179, 2.3.1.41
   H+ + Butyryl-ACP + Malonyl-acyl-carrierprotein- => CO2 + ACP + 3-Oxohexanoyl-[acp]  (cytosol)
   Genes: k141_5185_2465_3655

6. 3-hydroxyacyl-[acyl-carrier-protein] dehydratase (n-C4:0), EC 4.2.1.59, 4.2.1.58, 4.2.1.60, 4.2.1.61
   (R)-3-Hydroxyacyl-[acyl-carrier protein] <=> H2O + But-2-enoyl-[acyl-carrier protein]  (cytosol)

7. (3R)-3-Hydroxybutanoyl-[acyl-carrier-protein] hydro-lyase, EC 4.2.1.59, 4.2.1.58, 4.2.1.60, 4.2.1.61
   D-3-Hydroxyhexanoyl-[acp] <=> H2O + (2E)-Hexenoyl-[acp]  (cytosol)

8. Hexanoyl-[acyl-carrier protein]:malonyl-CoA C-acyltransferase(decarboxylating, oxoacyl- and enoyl-reducing), EC 1.3.1.9
   H+ + NADH + (2E)-Hexenoyl-[acp] => NAD + Hexanoyl-ACP  (cytosol)
   Genes: k141_10443_208_966

9. hexanoyl-[acyl-carrier protein]:malonyl-[acyl-carrier-protein] C-acyltransferase (decarboxylating), EC 2.3.1.179, 2.3.1.41
   H+ + Hexanoyl-ACP + Malonyl-acyl-carrierprotein- => CO2 + ACP + 3-oxooctanoyl-acp  (cytosol)
   Genes: k141_5185_2465_3655

10. (3R)-3-Hydroxypalmitoyl-[acyl-carrier-protein] hydro-lyase, EC 4.2.1.59, 4.2.1.58, 4.2.1.60, 4.2.1.61
   R-3-hydroxypalmitoyl-acyl-carrierprotein- <=> H2O + (2E)-Hexadecenoyl-[acp]  (cytosol)

11. Hexadecanoyl-[acyl-carrier protein]:malonyl-CoA C-acyltransferase(decarboxylating, oxoacyl- and enoyl-reducing), EC 1.3.1.9
   H+ + NADH + (2E)-Hexadecenoyl-[acp] => NAD + hexadecanoyl-acp  (cytosol)
   Genes: k141_10443_208_966

12. trans hexadecenoyl-[acp] reductase, EC 1.3.1.9
   H+ + NADH + (2E)-Hexadecenoyl-[acp] => NAD + Palmitoyl-ACP  (cytosol)
   Genes: k141_10443_208_966

13. 3-oxoacyl-[acyl-carrier-protein] synthase (n-C18:0), EC 2.3.1.179, 2.3.1.41
   H+ + Malonyl-acyl-carrierprotein- + Palmitoyl-ACP => CO2 + ACP + 3-Oxooctadecanoyl-[acyl-carrier protein]  (cytosol)
   Genes: k141_5185_2465_3655

14. (3R)-3-Hydroxybutanoyl-[acyl-carrier-protein] hydro-lyase, EC 4.2.1.59, 4.2.1.58, 4.2.1.60, 4.2.1.61
   (R)-3-Hydroxydecanoyl-[acyl-carrier protein] <=> H2O + (2E)-Decenoyl-[acp]  (cytosol)

15. Decanoyl-[acyl-carrier protein]:malonyl-CoA C-acyltransferase(decarboxylating, oxoacyl- and enoyl-reducing), EC 1.3.1.9
   H+ + NADH + (2E)-Decenoyl-[acp] => NAD + Decanoyl-ACP  (cytosol)
   Genes: k141_10443_208_966

16. Decanoyl-[acyl-carrier protein]:malonyl-[acyl-carrier-protein] C-acyltransferase (decarboxylating), EC 2.3.1.179, 2.3.1.41
   H+ + Decanoyl-ACP + Malonyl-acyl-carrierprotein- => CO2 + ACP + 3-oxododecanoyl-acp  (cytosol)
   Genes: k141_5185_2465_3655

17. (3R)-3-Hydroxybutanoyl-[acyl-carrier-protein] hydro-lyase, EC 4.2.1.59, 4.2.1.58, 4.2.1.60, 4.2.1.61
   (R)-3-Hydroxyoctanoyl-[acyl-carrier protein] => H2O + (2E)-Octenoyl-[acp]  (cytosol)

18. Octanoyl-[acyl-carrier protein]:malonyl-CoA C-acyltransferase(decarboxylating, oxoacyl- and enoyl-reducing), EC 1.3.1.9
   H+ + NADH + (2E)-Octenoyl-[acp] => NAD + Octanoyl-ACP  (cytosol)
   Genes: k141_10443_208_966

19. Octanoyl-[acyl-carrier protein]:malonyl-[acyl-carrier-protein] C-acyltransferase (decarboxylating), EC 2.3.1.179, 2.3.1.41
   H+ + Octanoyl-ACP + Malonyl-acyl-carrierprotein- => CO2 + 3-oxodecanoyl-acp + ACP  (cytosol)
   Genes: k141_5185_2465_3655

20. (3R)-3-Hydroxypalmitoyl-[acyl-carrier-protein] hydro-lyase, EC 4.2.1.59, 4.2.1.58, 4.2.1.60, 4.2.1.61
   HMA <=> H2O + (2E)-Tetradecenoyl-[acp]  (cytosol)

21. Tetradecanoyl-[acyl-carrier protein]:malonyl-CoA C-acyltransferase(decarboxylating, oxoacyl- and enoyl-reducing), EC 1.3.1.9
   H+ + NADH + (2E)-Tetradecenoyl-[acp] => NAD + Myristoyl-ACP  (cytosol)
   Genes: k141_10443_208_966

22. Tetradecanoyl-[acyl-carrier protein]:malonyl-[acyl-carrier-protein] C-acyltransferase (decarboxylating), EC 2.3.1.179, 2.3.1.41
   H+ + Myristoyl-ACP + Malonyl-acyl-carrierprotein- => CO2 + ACP + 3-oxohexadecanoyl-acp  (cytosol)
   Genes: k141_5185_2465_3655

23. acyl-[acyl-carrier-protein]:NAD+ oxidoreductase, EC 1.3.1.9
   H+ + NADH + trans-2,3-Dehydroacyl-[acyl-carrier protein] => NAD + Acyl-[acyl-carrier protein]  (cytosol)
   Genes: k141_10443_208_966

24. (3R)-3-Hydroxypalmitoyl-[acyl-carrier protein] hydro-lyase, EC 4.2.1.59, 4.2.1.58, 4.2.1.60, 4.2.1.61
   R-3-hydroxypalmitoyl-acyl-carrierprotein- <=> H2O + 2-Hexadecenoyl-[acyl-carrier protein]  (cytosol)

25. rxn07579, EC 1.3.1.9
   H+ + NADH + (2E)-Octadecenoyl-[acp] => NAD + Stearoyl-[acyl-carrier protein]  (cytosol)
   Genes: k141_10443_208_966

26. 3-hydroxyacyl-[acyl-carrier-protein] dehydratase (n-C12:1), EC 4.2.1.59, 4.2.1.58, 4.2.1.60, 4.2.1.61
   (R)-3-hydroxy-cis-dodec-5-enoyl-[acyl-carrier protein] => H2O + trans-3-cis-5-dodecenoyl-[acyl-carrier protein]  (cytosol)

27. enoyl-[acyl-carrier-protein] reductase (NADH) (n-C12:1), EC 1.3.1.9
   H+ + NADH + trans-3-cis-5-dodecenoyl-[acyl-carrier protein] <=> NAD + cis-dodec-5-enoyl-[acyl-carrier protein]  (cytosol)
   Genes: k141_10443_208_966

28. 3-oxoacyl-[acyl-carrier-protein] synthase (n-C14:1), EC 2.3.1.179, 2.3.1.41
   H+ + Malonyl-acyl-carrierprotein- + cis-dodec-5-enoyl-[acyl-carrier protein] => CO2 + ACP + 3-oxo-cis-myristol-7-eoyl-[acyl-carrier protein]  (cytosol)
   Genes: k141_5185_2465_3655

29. 3-hydroxyacyl-[acyl-carrier-protein] dehydratase (n-C14:1), EC 4.2.1.59, 4.2.1.58, 4.2.1.60, 4.2.1.61
   (R)-3-hydroxy-cis-myristol-7-eoyl-[acyl-carrier protein] => H2O + trans-3-cis-7-myristoleoyl-[acyl-carrier protein]  (cytosol)

30. enoyl-[acyl-carrier-protein] reductase (NADH) (n-C14:1), EC 1.3.1.9
   H+ + NADH + trans-3-cis-7-myristoleoyl-[acyl-carrier protein] <=> NAD + Tetradecenoyl-ACP  (cytosol)
   Genes: k141_10443_208_966

31. 3-oxoacyl-[acyl-carrier-protein] synthase (n-C16:1), EC 2.3.1.179, 2.3.1.41
   H+ + Malonyl-acyl-carrierprotein- + Tetradecenoyl-ACP => CO2 + ACP + 3-oxo-cis-palm-9-eoyl-[acyl-carrier protein]  (cytosol)
   Genes: k141_5185_2465_3655

32. 3-hydroxyacyl-[acyl-carrier-protein] dehydratase (n-C16:1), EC 4.2.1.59, 4.2.1.58, 4.2.1.60, 4.2.1.61
   (R)-3-hydroxy-cis-palm-9-eoyl-[acyl-carrier protein] => H2O + trans-3-cis-9-palmitoleoyl-[acyl-carrier protein]  (cytosol)

33. enoyl-[acyl-carrier-protein] reductase (NADH) (n-C16:1), EC 1.3.1.9
   H+ + NADH + trans-3-cis-9-palmitoleoyl-[acyl-carrier protein] <=> NAD + Hexadecenoyl-ACP  (cytosol)
   Genes: k141_10443_208_966

34. 3-oxoacyl-[acyl-carrier-protein] synthase (n-C18:1), EC 2.3.1.179, 2.3.1.41
   H+ + Malonyl-acyl-carrierprotein- + Hexadecenoyl-ACP => CO2 + ACP + 3-oxo-cis-vacc-11-enoyl-[acyl-carrier protein]  (cytosol)
   Genes: k141_5185_2465_3655

35. 3-hydroxyacyl-[acyl-carrier-protein] dehydratase (n-C18:0), EC 4.2.1.59, 4.2.1.58, 4.2.1.60, 4.2.1.61
   R-3-Hydroxyoctadecanoyl-acyl-carrierprotein- => H2O + trans-octadec-2-enoyl-[acyl-carrier protein]  (cytosol)

36. 3-hydroxyacyl-[acyl-carrier-protein] dehydratase (n-C18:1), EC 4.2.1.59, 4.2.1.58, 4.2.1.60, 4.2.1.61
   (R)-3-hydroxy-cis-vacc-11-enoyl-[acyl-carrier protein] => H2O + trans-3-cis-11-vacceoyl-[acyl-carrier protein]  (cytosol)

37. enoyl-[acyl-carrier-protein] reductase (NADH) (n-C18:1), EC 1.3.1.9
   H+ + NADH + trans-3-cis-11-vacceoyl-[acyl-carrier protein] <=> NAD + Octadecenoyl-ACP  (cytosol)
   Genes: k141_10443_208_966

38. 3-oxoacyl-[acyl-carrier-protein] synthase (n-C12:1), EC 2.3.1.179, 2.3.1.41
   H+ + Malonyl-acyl-carrierprotein- + cis-dec-3-enoyl-[acyl-carrier protein] => CO2 + ACP + 3-oxo-cis-dodec-5-enoyl-[acyl-carrier protein]  (cytosol)
   Genes: k141_5185_2465_3655

39. b-ketoacyl synthetase (Iso-C14:0), EC 2.3.1.179, 2.3.1.41
   12 H+ + 8 NADPH + 4 Malonyl-acyl-carrierprotein- + Iso-C6:0 ACP => 4 H2O + 8 NADP + 4 CO2 + 4 ACP + Iso-C14:0 ACP  (cytosol)
   Genes: k141_5185_2465_3655

40. b-ketoacyl synthetase (Iso-C15:0), EC 2.3.1.179, 2.3.1.41
   12 H+ + 8 NADPH + 4 Malonyl-acyl-carrierprotein- + Iso-C7:0 ACP => 4 H2O + 8 NADP + 4 CO2 + 4 ACP + iso-C15:0 ACP  (cytosol)
   Genes: k141_5185_2465_3655

41. b-ketoacyl synthetase (C15:0), EC 2.3.1.179, 2.3.1.41
   15 H+ + 10 NADPH + 5 Malonyl-acyl-carrierprotein- + Fatty Acid (n-C5:0 ACP) => 5 H2O + 10 NADP + 5 CO2 + 5 ACP + pentadecanoyl-ACP (n-C15:0ACP)  (cytosol)
   Genes: k141_5185_2465_3655

42. b-ketoacyl synthetase (Iso-C16:0), EC 2.3.1.179, 2.3.1.41
   15 H+ + 10 NADPH + 5 Malonyl-acyl-carrierprotein- + Iso-C6:0 ACP => 5 H2O + 10 NADP + 5 CO2 + 5 ACP + Iso-C16:0 ACP  (cytosol)
   Genes: k141_5185_2465_3655

43. b-ketoacyl synthetase (C17:0), EC 2.3.1.179, 2.3.1.41
   18 H+ + 12 NADPH + 6 Malonyl-acyl-carrierprotein- + Fatty Acid (n-C5:0 ACP) => 6 H2O + 12 NADP + 6 CO2 + 6 ACP + heptadecanoyl-ACP (n-C17:0ACP)  (cytosol)
   Genes: k141_5185_2465_3655

44. MALONYL-ACPDECARBOX-RXN, EC 2.3.1.179, 2.3.1.41
   H+ + Malonyl-acyl-carrierprotein- => CO2 + Acetyl-ACP  (cytosol)
   Genes: k141_5185_2465_3655

45. Acyl-[acyl-carrier-protein]:malonyl-[acyl-carrier-protein] C-acyltransferase (decarboxylating), EC 2.3.1.179, 2.3.1.41
   H+ + Malonyl-acyl-carrierprotein- + Acetyl-ACP => CO2 + ACP + Acetoacetyl-ACP  (cytosol)
   Genes: k141_5185_2465_3655

Genes: k141_10443_208_966, k141_5185_2465_3655